38323.36 (emmamglass/PATHGENN): Pyrimidine metabolism
Organism: Bartonella henselae
40 reactions and 33 genes.
The model file names no subsystems; reactions are grouped by the subsystem or pathway that their identifiers have in BiGG, VMH, KEGG or MetaCyc, so a group may be only a fragment of its pathway.
Gene identifiers with a prefix, such as ova:OBV_40530, appear to be sequence matches in KEGG and can belong to other species.

1. 2',3'-Cyclic UMP 3'-nucleotidohydrolase, EC 3.1.4.16
   2',3'-Cyclic UMP + H2O ⇌ 3'-UMP + H+  (cytosol)
   Genes: ova:OBV_40530

2. 3'-nucleotidase (3'-UMP), EC 3.1.3.6
   H2O + 3'-UMP → Uridine + Phosphate  (cytosol)
   Genes: ova:OBV_40530

3. 2',3'-Cyclic CMP 3'-nucleotidohydrolase, EC 3.1.4.16
   2',3'-Cyclic CMP + H2O ⇌ 3'-CMP + H+  (cytosol)
   Genes: ova:OBV_40530

4. 3'-nucleotidase (3'-cMP), EC 3.1.3.6
   H2O + 3'-CMP → Cytidine + Phosphate  (cytosol)
   Genes: ova:OBV_40530

5. Udpglucose Pyrophosphohydrolase, EC 3.6.1.45, 3.6.1.8, 3.6.1.9
   UDP-glucose + H2O → Glucose-1-phosphate + 2 H+ + UMP  (cytosol)
   Genes: bhe:BH07410

6. Ump Kinase, EC 2.7.4.14, 2.7.4.22, 2.7.4.4
   ATP + H+ + UMP ⇌ ADP + UDP  (cytosol)
   Genes: bhe:BH00940 or bhe:BH06240

7. Rxnqt-4150, EC 3.1.3.5
   H2O + UMP → Phosphate + Uridine  (cytosol)
   Genes: bpus:UP12_04735

8. CARBPSYN-RXN, EC 6.3.5.5
   H2O + 2 ATP + L-Glutamine + H2CO3 → Carbamoylphosphate + 2 ADP + Phosphate + L-Glutamate + 2 H+  (cytosol)
   Genes: bhe:BH11590 or haxi:HAALTHF_04080n or bhe:BH11620

9. ASPCARBTRANS-RXN, EC 2.1.3.2
   L-Aspartate + Carbamoylphosphate → Phosphate + H+ + N-Carbamoyl-L-aspartate  (cytosol)
   Genes: bhe:BH08200

10. Dihydroorotase, EC 3.5.2.3
   N-Carbamoyl-L-aspartate + H+ ⇌ H2O + S-Dihydroorotate  (cytosol)
   Genes: bhe:BH08190 or bhe:BH05160

11. (S)-dihydroorotate:quinone oxidoreductase, EC 1.3.5.2
   S-Dihydroorotate + Chinone ⇌ Orotate + Quinol  (cytosol)
   Genes: bhe:BH03870

12. OPRT, EC 2.4.2.10
   Orotidylic acid + PPi + H+ ⇌ PRPP + Orotate  (cytosol)
   Genes: bhe:BH05050

13. (S)-Dihydroorotate:Nad+ Oxidoreductase, EC 1.3.1.14, 1.3.3.2
   NAD + S-Dihydroorotate ⇌ NADH + H+ + Orotate  (cytosol)
   Genes: abi:Aboo_0832

14. Cytidylate Kinase, EC 2.7.4.14, 2.7.4.25
   ATP + CMP + H+ ⇌ ADP + CDP  (cytosol)
   Genes: bhe:BH00940

15. 2'-Deoxycytidine diphosphate:oxidized-thioredoxin 2'-oxidoreductase, EC 1.17.4.1
   CDP + trdrd ⇌ dCDP + H2O + trdox  (cytosol)
   Genes: bhe:BH01940 or jpo:G7058_09485 or rde:RD1_4061 or bhe:BH01950

16. Cytidylate Kinase, EC 2.7.4.14, 2.7.4.25
   dCMP + ATP + H+ ⇌ ADP + dCDP  (cytosol)
   Genes: bhe:BH00940

17. Dcdp Phosphotransferase, EC 2.7.4.6
   ATP + dCDP ⇌ ADP + dCTP  (cytosol)
   Genes: bhe:BH05530

18. Dctp Deaminase, EC 3.5.4.13
   dCTP + H2O + H+ ⇌ NH3 + dUTP  (cytosol)
   Genes: bhn:PRJBM_00283

19. Dutp Pyrophosphatase, EC 3.6.1.19, 3.6.1.23
   dUTP + H2O → dUMP + PPi + 2 H+  (cytosol)
   Genes: bhn:PRJBM_01441 or bhe:BH00540 or bhe:BH14690

20. 5,10-Methylenetetrahydrofolate:dUMP C-methyltransferase, EC 2.1.1.45
   5-10-Methylenetetrahydrofolate + dUMP → dTMP + Dihydrofolate  (cytosol)
   Genes: bhe:BH10980

21. Thymidylate Kinase, EC 2.7.4.12, 2.7.4.13, 2.7.4.9
   ATP + H+ + dTMP ⇌ dTDP + ADP  (cytosol)
   Genes: ace:Acel_1971 or bhe:BH08460

22. Dtdp Phosphotransferase, EC 2.7.4.6
   ATP + dTDP ⇌ TTP + ADP  (cytosol)
   Genes: bhe:BH05530

23. 5'-nucleotidase (dTMP), EC 3.1.3.35, 3.1.3.5
   H2O + dTMP → Thymidine + Phosphate  (cytosol)
   Genes: bpus:UP12_04735

24. ATP:dUMP phosphotransferase, EC 2.7.4.4, 2.7.4.9
   ATP + H+ + dUMP ⇌ ADP + dUDP  (cytosol)
   Genes: ace:Acel_1971 or bhe:BH08460

25. 2'-Deoxyuridine 5'-diphosphate:oxidized-thioredoxin, EC 1.17.4.1
   trdrd + UDP ⇌ dUDP + trdox + H2O  (cytosol)
   Genes: bhe:BH01940 or jpo:G7058_09485 or rde:RD1_4061 or bhe:BH01950

26. Dudp Phosphotransferase, EC 2.7.4.6
   ATP + dUDP ⇌ ADP + dUTP  (cytosol)
   Genes: bhe:BH05530

27. Thioredoxin Reductase (Nadph), EC 1.6.4.5, 1.8.1.9
   NADPH + H+ + trdox ⇌ NADP + trdrd  (cytosol)
   Genes: bhe:BH11660 or mphl:MPHLCCUG_02876 or ipo:Ilyop_2474

28. 5'-Nucleotidase (Dump), EC 3.1.3.5
   H2O + dUMP → Deoxyuridine + Phosphate  (cytosol)
   Genes: bpus:UP12_04735

29. ATP:CDP phosphotransferase, EC 2.7.4.6
   ATP + CDP ⇌ ADP + CTP  (cytosol)
   Genes: bhe:BH05530

30. Ctp Diphosphohydrolase (Diphosphate-Forming), EC 3.6.1.-, 3.6.1.65, 3.6.1.8
   CTP + H2O → PPi + CMP + 2 H+  (cytosol)
   Genes: bhe:BH07410

31. CTP aminohydrolase, EC 3.5.4.13
   H2O + CTP + H+ ⇌ NH3 + UTP  (cytosol)
   Genes: bhn:PRJBM_00283

32. Uridine triphosphate pyrophosphohydrolase, EC 3.6.1.19, 3.6.1.8
   UTP + H2O → UMP + PPi + 2 H+  (cytosol)
   Genes: bhe:BH07410

33. ATP:UDP phosphotransferase, EC 2.7.4.6
   ATP + UDP ⇌ ADP + UTP  (cytosol)
   Genes: bhe:BH05530

34. CTP synthase, EC 6.3.4.2
   H2O + ATP + L-Glutamine + UTP → ADP + Phosphate + L-Glutamate + CTP + 2 H+  (cytosol)
   Genes: hhm:BN341_18130 or bhe:BH05700

35. Utp:Ammonia Ligase (Adp-Forming), EC 6.3.4.2
   ATP + NH3 + UTP → ADP + Phosphate + CTP + 2 H+  (cytosol)
   Genes: hhm:BN341_18130 or bhe:BH05700

36. P1,P4-Bis(5'-Uridyl)-Tetraphosphate Uridylohydrolase, EC 3.6.1.17
   UppppU + H2O → UTP + H+ + UMP  (cytosol)
   Genes: spiu:SPICUR_01430

37. Atp:2'-Deoxy-5-Hydroxymethylcytidine-5'-Diphosphate Phosphotransferase, EC 2.7.4.6
   2'-Deoxy-5-hydroxymethylcytidine-5'-diphosphate + ATP ⇌ 2'-Deoxy-5-hydroxymethylcytidine-5'-triphosphate + ADP  (cytosol)
   Genes: bhe:BH05530

38. ODCase, EC 4.1.1.23
   H+ + Orotidylic acid → CO2 + UMP  (cytosol)
   Genes: bhe:BH13640

39. 5'-Nucleotidase (Dcmp), EC 3.1.3.-, 3.1.3.5
   H2O + dCMP → Deoxycytidine + Phosphate  (cytosol)
   Genes: bpus:UP12_04735

40. Cytidine-5'-Monophosphate Phosphohydrolase, EC 3.1.3.5, 3.1.3.91
   H2O + CMP → Phosphate + Cytidine  (cytosol)
   Genes: bpus:UP12_04735